C_difficile_630 (cumbof/muODE): pyruvate fermentation to ethanol II
Organism: an organism or community that the file does not name
20 reactions and 7 genes.

1. pyruvate:thiamin diphosphate acetaldehydetransferase (decarboxylating) (rxn00011_c0), EC 2.2.1.6
   H+ + Pyruvate + TPP → CO2 + 2-Hydroxyethyl-ThPP  (cytosol)
   Genes: NC_009089_1_1613 and NC_009089_1_39 and NC_009089_1_40

2. Ethanol:NAD+ oxidoreductase (rxn00543_c0), EC 1.1.1.1
   NAD + Ethanol ⇌ H+ + NADH + Acetaldehyde  (cytosol)
   Genes: NC_009089_1_1974 or NC_009089_1_3079 or NC_009089_1_3119 or NC_009089_1_347

3. Glycerol:NAD+ oxidoreductase (rxn00763_c0), EC 1.1.1.1
   NAD + Glycerol ⇌ H+ + NADH + D-Glyceraldehyde  (cytosol)
   Genes: NC_009089_1_1974 or NC_009089_1_3079 or NC_009089_1_3119 or NC_009089_1_347

4. Retinol:NAD+ oxidoreductase (rxn01530_c0), EC 1.1.1.1
   NAD + Retinol ⇌ H+ + NADH + Retinal  (cytosol)
   Genes: NC_009089_1_1974 or NC_009089_1_3079 or NC_009089_1_3119 or NC_009089_1_347

5. (R)-Mevalonate:NAD+ oxidoreductase (rxn01608_c0), EC 1.1.1.1
   NADH + Mevaldate → NAD + Mevalonic acid  (cytosol)
   Genes: NC_009089_1_1974 or NC_009089_1_3079 or NC_009089_1_3119 or NC_009089_1_347

6. Propane-1,3-diol:NAD+ 1-oxidoreductase (rxn01710_c0), EC 1.1.1.1
   H+ + NADH + Propanal ⇌ NAD + Optal  (cytosol)
   Genes: NC_009089_1_1974 or NC_009089_1_3079 or NC_009089_1_3119 or NC_009089_1_347

7. Phenylethylalcohol:NAD+ oxidoreductase (rxn01902_c0), EC 1.1.1.1
   NAD + 2-phenylethanol ⇌ H+ + NADH + alpha-Tolualdehyde  (cytosol)
   Genes: NC_009089_1_1974 or NC_009089_1_3079 or NC_009089_1_3119 or NC_009089_1_347

8. 4-Hydroxyphenylethanol:NAD+ oxidoreductase (rxn02996_c0), EC 1.1.1.1
   NAD + Tyrosol ⇌ H+ + NADH + 4-Hydroxyphenylacetaldehyde  (cytosol)
   Genes: NC_009089_1_1974 or NC_009089_1_3079 or NC_009089_1_3119 or NC_009089_1_347

9. rxn03282 (rxn03282_c0), EC 1.1.1.1
   NAD + 5beta-Cholestane-3alpha,7alpha,26-triol ⇌ H+ + NADH + 3alpha,7alpha-Dihydroxy-5beta-cholestan-26-al  (cytosol)
   Genes: NC_009089_1_1974 or NC_009089_1_3079 or NC_009089_1_3119 or NC_009089_1_347

10. 3,4-Dihydroxyphenylethyleneglycol:NAD+ oxidoreductase (rxn03333_c0), EC 1.1.1.1
   NAD + 3,4-Dihydroxyphenylethyleneglycol ⇌ H+ + NADH + 3,4-Dihydroxymandelaldehyde  (cytosol)
   Genes: NC_009089_1_1974 or NC_009089_1_3079 or NC_009089_1_3119 or NC_009089_1_347

11. 3-Methylbutanol:NAD(P) oxidoreductase (rxn03955_c0), EC 1.1.1.1
   NAD + Isoamyl alcohol ⇌ H+ + NADH + 3-Methylbutanal  (cytosol)
   Genes: NC_009089_1_1974 or NC_009089_1_3079 or NC_009089_1_3119 or NC_009089_1_347

12. 1-hydroxymethylnaphthalene:NAD+ oxidoreductase (rxn04726_c0), EC 1.1.1.1
   NAD + 1-Naphthalenemethanol ⇌ H+ + NADH + 1-Naphthaldehyde  (cytosol)
   Genes: NC_009089_1_1974 or NC_009089_1_3079 or NC_009089_1_3119 or NC_009089_1_347

13. (2-naphthyl)methanol:NAD+ oxidoreductase (rxn04736_c0), EC 1.1.1.1
   NAD + (2-Naphthyl)methanol ⇌ H+ + NADH + 2-Naphthaldehyde  (cytosol)
   Genes: NC_009089_1_1974 or NC_009089_1_3079 or NC_009089_1_3119 or NC_009089_1_347

14. Trichloroethanol:NAD+ oxidoreductase (rxn04908_c0), EC 1.1.1.1
   H+ + NADH + Chloral hydrate → H2O + NAD + Trichloroethanol  (cytosol)
   Genes: NC_009089_1_1974 or NC_009089_1_3079 or NC_009089_1_3119 or NC_009089_1_347

15. alcophosphamide:NAD+ oxidoreductase (rxn11809_c0), EC 1.1.1.1
   H+ + NADH + Aldophosphamide ⇌ NAD + Alcophosphamide  (cytosol)
   Genes: NC_009089_1_1974 or NC_009089_1_3079 or NC_009089_1_3119 or NC_009089_1_347

16. 2-phenyl-1,3-propanediol monocarbamate:NAD+ oxidoreductase (rxn11834_c0), EC 1.1.1.1
   NAD + 2-Phenyl-1,3-propanediol monocarbamate ⇌ H+ + NADH + 3-Carbamoyl-2-phenylpropionaldehyde  (cytosol)
   Genes: NC_009089_1_1974 or NC_009089_1_3079 or NC_009089_1_3119 or NC_009089_1_347

17. 4-hydroxy-5-phenyltetrahydro-1,3-oxazin-2-one:NAD+ oxidoreductase (rxn11838_c0), EC 1.1.1.1
   NAD + 4-Hydroxy-5-phenyltetrahydro-1,3-oxazin-2-one ⇌ H+ + NADH + 5-Phenyl-1,3-oxazinane-2,4-dione  (cytosol)
   Genes: NC_009089_1_1974 or NC_009089_1_3079 or NC_009089_1_3119 or NC_009089_1_347

18. 4-Methyl-2-oxopentanoate decarboxylase (rxn13209_c0), EC 4.1.1.72
   H+ + 4MOP → CO2 + 3-Methylbutanal  (cytosol)

19. trans-3-Chloro-2-propene-1-ol:NAD+ oxidoreductase (rxn14054_c0), EC 1.1.1.1
   NAD + trans-3-Chloro-2-propene-1-ol ⇌ H+ + NADH + 3-Chloroallyl aldehyde  (cytosol)
   Genes: NC_009089_1_1974 or NC_009089_1_3079 or NC_009089_1_3119 or NC_009089_1_347

20. cis-3-Chloro-2-propene-1-ol:NAD+ oxidoreductase (rxn14089_c0), EC 1.1.1.1
   NAD + cis-3-Chloro-2-propene-1-ol ⇌ H+ + NADH + cis-3-Chloroallyl aldehyde  (cytosol)
   Genes: NC_009089_1_1974 or NC_009089_1_3079 or NC_009089_1_3119 or NC_009089_1_347

Genes: NC_009089_1_1613, NC_009089_1_39, NC_009089_1_40, NC_009089_1_1974, NC_009089_1_3079, NC_009089_1_3119, NC_009089_1_347